Drug metabolism - other enzymes in Staphylococcus aureus subsp. aureus ST772-MRSA-V
Subsystem of 1343064.4 (emmamglass/PATHGENN), a genome-scale metabolic model of Staphylococcus aureus subsp. aureus ST772-MRSA-V. It holds 10 reactions and 10 genes.
The model file names no subsystems; reactions are grouped by the subsystem or pathway that their identifiers have in BiGG, VMH, KEGG or MetaCyc, so a group may be only a fragment of its pathway.
Identifiers like sau:SA0468 are KEGG genes, often of other species, which seem to stand in for this genome's matching genes.

reaction | equation | compartment | EC | gene rule | PMID
rxn11766_c: 6-Methylthiopurine 5'-Monophosphate Ribonucleotide:Diphosphate Phospho-D-Ribosyltransferase | 6-Methylmercaptopurine + PRPP ⇌ 6-Methylthioinosine-5'-monophosphate + PPi + H+ | cytosol | 2.4.2.8 | sau:SA0468 | -
rxn11765_c: 6-Thioinosine 5'-Monophosphate:Diphosphate Phospho-D-Ribosyltransferase | Mercaptopurine + PRPP ⇌ 6-Thioinosine 5'-monophosphate + PPi + H+ | cytosol | 2.4.2.8 | sau:SA0468 | -
rxn11768_c: 6-thioinosine 5'-monophosphate:NAD+ oxidoreductase | 6-Thioinosine 5'-monophosphate + H2O + NAD ⇌ 6-Thioxanthine 5'-monophosphate + NADH + H+ | cytosol | 1.1.1.205 | bzg:C4H11_10405 or sau:SA0375 | -
rxn11772_c: 6-Thioxanthine 5'-Monophosphate:L-Glutamine Amido-Ligase (Amp-Forming) | H2O + ATP + L-Glutamine + 6-Thioxanthine 5'-monophosphate ⇌ 6-Thioguanosine monophosphate + PPi + AMP + L-Glutamate + 3 H+ | cytosol | 6.3.5.2 | sau:SA0376 or lsz:JCM16776_0247 | -
rxn11773_c: 6-Thioguanosine Monophosphate:Diphosphate Phospho-D-Ribosyltransferase | Thioguanine + PRPP ⇌ 6-Thioguanosine monophosphate + PPi + H+ | cytosol | 2.4.2.8 | sau:SA0468 | -
rxn11761_c: ATP:5-fluorodeoxyuridine 5'-phosphotransferase | Floxuridine + ATP ⇌ 5-Fluorodeoxyuridine monophosphate + ADP + H+ | cytosol | 2.7.1.21 | sau:SA1921 | -
rxn11760_c: ATP:5-fluorouridine 5'-phosphotransferase | 5-Fluorouridine + ATP ⇌ 5-Fluorouridine monophosphate + ADP + H+ | cytosol | 2.7.1.48 | sau:SA1439 or brr:C1N80_08300 | -
rxn11749_c: 5'-deoxy-5-fluorocytidine aminohydrolase | 5'-Deoxy-5-fluorocytidine + H2O + H+ ⇌ Doxifluridine + NH3 | cytosol | 3.5.4.5 | sau:SA1397 | -
rxn11778_c: acetyl-CoA:acetylhydrazine N-acetyltransferase | Acetylhydrazine + Acetyl-CoA → Diacetylhydrazine + CoA | cytosol | 2.3.1.5 | pbj:VN24_21995 | -
rxn11776_c: acetyl-CoA: isoniazid N-acetyltransferase | Isoniazid + Acetyl-CoA → N-Acetylisoniazid + CoA | cytosol | 2.3.1.5 | pbj:VN24_21995 | -

Genes: bzg:C4H11_10405, sau:SA0375, sau:SA0468, sau:SA1921, sau:SA1439, brr:C1N80_08300, sau:SA0376, lsz:JCM16776_0247, sau:SA1397, pbj:VN24_21995